AGORA2 Blautia nov ERR1022275: Fatty acid synthesis
Organism: Blautia nov ERR1022275
87 reactions and 8 genes.

1. 3-oxoacyl-[acyl-carrier-protein] synthase (n-C10:0) (3OAS100), EC 2.3.1.41
   proton + Malonyl-[acyl-carrier protein] + Octanoyl-ACP (n-C8:0ACP) -> 3-Oxodecanoyl-[acyl-carrier protein] + acyl carrier protein + Carbon dioxide  (cytosol)
   Genes: ERR1022275.contigs.RAST.CDS.1072 and ERR1022275.contigs.RAST.CDS.1068

2. 3-oxoacyl-[acyl-carrier-protein] reductase (n-C10:0) (3OAR100), EC 1.1.1.100
   3-Oxodecanoyl-[acyl-carrier protein] + proton + Nicotinamide adenine dinucleotide phosphate - reduced <-> (R)-3-Hydroxydecanoyl-[acyl-carrier protein] + Nicotinamide adenine dinucleotide phosphate  (cytosol)
   Genes: ERR1022275.contigs.RAST.CDS.3695 or ERR1022275.contigs.RAST.CDS.1069 or ERR1022275.contigs.RAST.CDS.1990

3. 10-methyl-undecanoyl-ACPmalonyl-[acyl-carrier-protein] C-acyltransferase (decarboxylating) (3OAS10M11), EC 2.3.1.41
   10-methyl-undecanoyl-ACP + proton + Malonyl-[acyl-carrier protein] -> 12-methyl-3-oxo-tridecanoyl-ACP + acyl carrier protein + Carbon dioxide  (cytosol)
   Genes: ERR1022275.contigs.RAST.CDS.1068 and ERR1022275.contigs.RAST.CDS.1072

4. 12-methyl-3-oxo-tridecanoyl-ACPNADP+ oxidoreductase (3OAR12M13), EC 1.1.1.100
   12-methyl-3-oxo-tridecanoyl-ACP + proton + Nicotinamide adenine dinucleotide phosphate - reduced <-> 12-methyl-3-hydroxy-tridecanoyl-ACP + Nicotinamide adenine dinucleotide phosphate  (cytosol)
   Genes: ERR1022275.contigs.RAST.CDS.1069 or ERR1022275.contigs.RAST.CDS.3695 or ERR1022275.contigs.RAST.CDS.1990

5. 3-oxoacyl-[acyl-carrier-protein] synthase (n-C12:0) (3OAS120), EC 2.3.1.41
   Decanoyl-ACP (n-C10:0ACP) + proton + Malonyl-[acyl-carrier protein] -> 3-Oxododecanoyl-[acyl-carrier protein] + acyl carrier protein + Carbon dioxide  (cytosol)
   Genes: ERR1022275.contigs.RAST.CDS.1072 and ERR1022275.contigs.RAST.CDS.1068

6. 3-oxoacyl-[acyl-carrier-protein] reductase (n-C12:0) (3OAR120), EC 1.1.1.100
   3-Oxododecanoyl-[acyl-carrier protein] + proton + Nicotinamide adenine dinucleotide phosphate - reduced <-> (R)-3-Hydroxydodecanoyl-[acyl-carrier protein] + Nicotinamide adenine dinucleotide phosphate  (cytosol)
   Genes: ERR1022275.contigs.RAST.CDS.3695 or ERR1022275.contigs.RAST.CDS.1069 or ERR1022275.contigs.RAST.CDS.1990

7. 12-methyl-tridecanoyl-ACPmalonyl-[acyl-carrier-protein] C-acyltransferase (decarboxylating) (3OAS12M13), EC 2.3.1.41
   12-methyl-tridecanoyl-ACP + proton + Malonyl-[acyl-carrier protein] -> 14-methyl-3-oxo-pentadecanoyl-ACP + acyl carrier protein + Carbon dioxide  (cytosol)
   Genes: ERR1022275.contigs.RAST.CDS.1068 and ERR1022275.contigs.RAST.CDS.1072

8. 14-methyl-3-oxo-pentadecanoyl-ACPNADP+ oxidoreductase (3OAR14M15), EC 1.1.1.100
   14-methyl-3-oxo-pentadecanoyl-ACP + proton + Nicotinamide adenine dinucleotide phosphate - reduced <-> 14-methyl-3-hydroxy-pentadecanoyl-ACP + Nicotinamide adenine dinucleotide phosphate  (cytosol)
   Genes: ERR1022275.contigs.RAST.CDS.1990 or ERR1022275.contigs.RAST.CDS.3695 or ERR1022275.contigs.RAST.CDS.1069

9. 3-oxoacyl-[acyl-carrier-protein] synthase (n-C14:0) (3OAS140), EC 2.3.1.41
   Dodecanoyl-ACP (n-C12:0ACP) + proton + Malonyl-[acyl-carrier protein] -> 3-Oxotetradecanoyl-[acyl-carrier protein] + acyl carrier protein + Carbon dioxide  (cytosol)
   Genes: ERR1022275.contigs.RAST.CDS.1072 and ERR1022275.contigs.RAST.CDS.1068

10. 3-oxoacyl-[acyl-carrier-protein] reductase (n-C14:0) (3OAR140), EC 1.1.1.100
   3-Oxotetradecanoyl-[acyl-carrier protein] + proton + Nicotinamide adenine dinucleotide phosphate - reduced <-> (R)-3-Hydroxytetradecanoyl-[acyl-carrier protein] + Nicotinamide adenine dinucleotide phosphate  (cytosol)
   Genes: ERR1022275.contigs.RAST.CDS.3695 or ERR1022275.contigs.RAST.CDS.1069 or ERR1022275.contigs.RAST.CDS.1990

11. 3-oxoacyl-[acyl-carrier-protein] synthase (n-C16:0) (3OAS160), EC 2.3.1.41
   proton + Malonyl-[acyl-carrier protein] + Myristoyl-ACP (n-C14:0ACP) -> 3-Oxohexadecanoyl-[acyl-carrier protein] + acyl carrier protein + Carbon dioxide  (cytosol)
   Genes: ERR1022275.contigs.RAST.CDS.1068 and ERR1022275.contigs.RAST.CDS.1072

12. 3-oxoacyl-[acyl-carrier-protein] reductase (n-C16:0) (3OAR160), EC 1.1.1.100
   3-Oxohexadecanoyl-[acyl-carrier protein] + proton + Nicotinamide adenine dinucleotide phosphate - reduced <-> R-3-hydroxypalmitoyl-[acyl-carrier protein] + Nicotinamide adenine dinucleotide phosphate  (cytosol)
   Genes: ERR1022275.contigs.RAST.CDS.1069 or ERR1022275.contigs.RAST.CDS.3695 or ERR1022275.contigs.RAST.CDS.1990

13. 3-oxoacyl-[acyl-carrier-protein] synthase (n-C18:0) (3OAS180), EC 2.3.1.41
   proton + Malonyl-[acyl-carrier protein] + Palmitoyl-ACP (n-C16:0ACP) -> 3-Oxooctadecanoyl-[acyl-carrier protein] + acyl carrier protein + Carbon dioxide  (cytosol)
   Genes: ERR1022275.contigs.RAST.CDS.1072 and ERR1022275.contigs.RAST.CDS.1068

14. 3-oxoacyl-[acyl-carrier-protein] reductase (n-C18:0) (3OAR180), EC 1.1.1.100
   3-Oxooctadecanoyl-[acyl-carrier protein] + proton + Nicotinamide adenine dinucleotide phosphate - reduced <-> (R)-3-Hydroxyoctadecanoyl-[acyl-carrier protein] + Nicotinamide adenine dinucleotide phosphate  (cytosol)
   Genes: ERR1022275.contigs.RAST.CDS.3695 or ERR1022275.contigs.RAST.CDS.1069 or ERR1022275.contigs.RAST.CDS.1990

15. 2-methylpropionyl-ACPmalonyl-[acyl-carrier-protein] C-acyltransferase (decarboxylating) (3OAS2M3), EC 2.3.1.41
   2-methylpropionyl-ACP,isobutyryl-ACP + proton + Malonyl-[acyl-carrier protein] -> 4-methyl-3-oxo-pentanoyl-ACP + acyl carrier protein + Carbon dioxide  (cytosol)
   Genes: ERR1022275.contigs.RAST.CDS.1068 and ERR1022275.contigs.RAST.CDS.1072

16. 4-methyl-3-oxo-pentanoyl-ACPNADP+ oxidoreductase (3OAR4M5), EC 1.1.1.100
   4-methyl-3-oxo-pentanoyl-ACP + proton + Nicotinamide adenine dinucleotide phosphate - reduced <-> 4-methyl-3-hydroxy-pentanoyl-ACP + Nicotinamide adenine dinucleotide phosphate  (cytosol)
   Genes: ERR1022275.contigs.RAST.CDS.1990 or ERR1022275.contigs.RAST.CDS.3695 or ERR1022275.contigs.RAST.CDS.1069

17. 3-methylbutanoyl-ACPmalonyl-[acyl-carrier-protein] C-acyltransferase (decarboxylating) (3OAS3M4), EC 2.3.1.41
   3-methylbutanoyl-ACP,isovaleryl-ACP + proton + Malonyl-[acyl-carrier protein] -> 5-methyl-3-oxo-hexanoyl-ACP + acyl carrier protein + Carbon dioxide  (cytosol)
   Genes: ERR1022275.contigs.RAST.CDS.1068 and ERR1022275.contigs.RAST.CDS.1072

18. 5-methyl-3-oxo-hexanoyl-ACPNADP+ oxidoreductase (3OAR5M6), EC 1.1.1.100
   5-methyl-3-oxo-hexanoyl-ACP + proton + Nicotinamide adenine dinucleotide phosphate - reduced <-> 5-methyl-3-hydroxy-hexanoyl-ACP + Nicotinamide adenine dinucleotide phosphate  (cytosol)
   Genes: ERR1022275.contigs.RAST.CDS.3695 or ERR1022275.contigs.RAST.CDS.1069 or ERR1022275.contigs.RAST.CDS.1990

19. 5-methyl-3-hydroxy-hexanoyl-ACP hydro-lyase (3HAD5M6), EC 4.2.1.59
   5-methyl-3-hydroxy-hexanoyl-ACP -> 5-methyl-trans-hex-2-enoyl-ACP + Water  (cytosol)

20. 5mthex2eACP[c][e]:nad[c]P+ oxidoreductase (A-specific) (EAR5M6), EC 1.3.1.10
   5-methyl-trans-hex-2-enoyl-ACP + proton + Nicotinamide adenine dinucleotide phosphate - reduced -> 5-methyl-hexanoyl-ACP + Nicotinamide adenine dinucleotide phosphate  (cytosol)

21. 5-methyl-hexanoyl-ACPmalonyl-[acyl-carrier-protein] C-acyltransferase (decarboxylating) (3OAS5M6), EC 2.3.1.41
   5-methyl-hexanoyl-ACP + proton + Malonyl-[acyl-carrier protein] -> 7-methyl-3-oxo-octanoyl-ACP + acyl carrier protein + Carbon dioxide  (cytosol)
   Genes: ERR1022275.contigs.RAST.CDS.1068 and ERR1022275.contigs.RAST.CDS.1072

22. 7-methyl-3-oxo-octanoyl-ACPNADP+ oxidoreductase (3OAR7M8), EC 1.1.1.100
   7-methyl-3-oxo-octanoyl-ACP + proton + Nicotinamide adenine dinucleotide phosphate - reduced <-> 7-methyl-3-hydroxy-octanoyl-ACP + Nicotinamide adenine dinucleotide phosphate  (cytosol)
   Genes: ERR1022275.contigs.RAST.CDS.3695 or ERR1022275.contigs.RAST.CDS.1069 or ERR1022275.contigs.RAST.CDS.1990

23. 7-methyl-3-hydroxy-octanoyl-ACP hydro-lyase (3HAD7M8), EC 4.2.1.59
   7-methyl-3-hydroxy-octanoyl-ACP -> 7-methyl-trans-oct-2-enoyl-ACP + Water  (cytosol)

24. 7mtoct2eACP[c][e]:nad[c]P+ oxidoreductase (A-specific) (EAR7M8), EC 1.3.1.10
   7-methyl-trans-oct-2-enoyl-ACP + proton + Nicotinamide adenine dinucleotide phosphate - reduced -> 7-methyl-octanoyl-ACP + Nicotinamide adenine dinucleotide phosphate  (cytosol)

25. 7-methyl-octanoyl-ACPmalonyl-[acyl-carrier-protein] C-acyltransferase (decarboxylating) (3OAS7M8), EC 2.3.1.41
   7-methyl-octanoyl-ACP + proton + Malonyl-[acyl-carrier protein] -> 9-methyl-3-oxo-decanoyl-ACP + acyl carrier protein + Carbon dioxide  (cytosol)
   Genes: ERR1022275.contigs.RAST.CDS.1068 and ERR1022275.contigs.RAST.CDS.1072

26. 9-methyl-3-oxo-decanoyl-ACPNADP+ oxidoreductase (3OAR9M10), EC 1.1.1.100
   9-methyl-3-oxo-decanoyl-ACP + proton + Nicotinamide adenine dinucleotide phosphate - reduced <-> 9-methyl-3-hydroxy-decanoyl-ACP + Nicotinamide adenine dinucleotide phosphate  (cytosol)
   Genes: ERR1022275.contigs.RAST.CDS.3695 or ERR1022275.contigs.RAST.CDS.1069 or ERR1022275.contigs.RAST.CDS.1990

27. 9-methyl-3-hydroxy-decanoyl-ACP hydro-lyase (3HAD9M10), EC 4.2.1.59
   9-methyl-3-hydroxy-decanoyl-ACP -> 9-methyl-trans-dec-2-enoyl-ACP + Water  (cytosol)

28. 9-methyl-trans-dec-2-enoyl-ACPNAD+ oxidoreductase (A-specific) (EAR9M10x), EC 1.3.1.9
   9-methyl-trans-dec-2-enoyl-ACP + proton + Nicotinamide adenine dinucleotide - reduced -> 9-methyl-decanoyl-ACP + Nicotinamide adenine dinucleotide  (cytosol)

29. 9-methyl-decanoyl-ACPmalonyl-[acyl-carrier-protein] C-acyltransferase (decarboxylating) (3OAS9M10), EC 2.3.1.41
   9-methyl-decanoyl-ACP + proton + Malonyl-[acyl-carrier protein] -> 11-methyl-3-oxo-dodecanoyl-ACP + acyl carrier protein + Carbon dioxide  (cytosol)
   Genes: ERR1022275.contigs.RAST.CDS.1068 and ERR1022275.contigs.RAST.CDS.1072

30. 11-methyl-3-oxo-dodecanoyl-ACPNADP+ oxidoreductase (3OAR11M12), EC 1.1.1.100
   11-methyl-3-oxo-dodecanoyl-ACP + proton + Nicotinamide adenine dinucleotide phosphate - reduced <-> 11-methyl-3-hydroxy-dodecanoyl-ACP + Nicotinamide adenine dinucleotide phosphate  (cytosol)
   Genes: ERR1022275.contigs.RAST.CDS.3695 or ERR1022275.contigs.RAST.CDS.1069 or ERR1022275.contigs.RAST.CDS.1990

31. 11-methyl-3-hydroxy-dodecanoyl-ACP hydro-lyase (3HAD11M12), EC 4.2.1.59
   11-methyl-3-hydroxy-dodecanoyl-ACP -> 11-methyl-trans-dodec-2-enoyl-ACP + Water  (cytosol)

32. 11mtddec2eACP[c][e]:nad[c]P+ oxidoreductase (A-specific) (EAR11M12), EC 1.3.1.10
   11-methyl-trans-dodec-2-enoyl-ACP + proton + Nicotinamide adenine dinucleotide phosphate - reduced -> 11-methyl-dodecanoyl-ACP + Nicotinamide adenine dinucleotide phosphate  (cytosol)

33. 11-methyl-dodecanoyl-ACPmalonyl-[acyl-carrier-protein] C-acyltransferase (decarboxylating) (3OAS11M12), EC 2.3.1.41
   11-methyl-dodecanoyl-ACP + proton + Malonyl-[acyl-carrier protein] -> 13-methyl-3-oxo-tetra-decanoyl-ACP + acyl carrier protein + Carbon dioxide  (cytosol)
   Genes: ERR1022275.contigs.RAST.CDS.1068 and ERR1022275.contigs.RAST.CDS.1072

34. 13-methyl-3-oxo-tetra-decanoyl-ACPNADP+ oxidoreductase (3OAR13M14), EC 1.1.1.100
   13-methyl-3-oxo-tetra-decanoyl-ACP + proton + Nicotinamide adenine dinucleotide phosphate - reduced <-> 13-methyl-3-hydroxy-tetra-decanoyl-ACP + Nicotinamide adenine dinucleotide phosphate  (cytosol)
   Genes: ERR1022275.contigs.RAST.CDS.1990 or ERR1022275.contigs.RAST.CDS.3695 or ERR1022275.contigs.RAST.CDS.1069

35. 13-methyl-3-hydroxy-tetra-decanoyl-ACP hydro-lyase (3HAD13M14), EC 4.2.1.59
   13-methyl-3-hydroxy-tetra-decanoyl-ACP -> 13-methyl-trans-tetra-dec-2-enoyl-ACP + Water  (cytosol)

36. 13mtmrs2eACP[c][e]:nad[c]P+ oxidoreductase (A-specific) (EAR13M14), EC 1.3.1.10
   13-methyl-trans-tetra-dec-2-enoyl-ACP + proton + Nicotinamide adenine dinucleotide phosphate - reduced -> 13-methyl-tetra-decanoyl-ACP + Nicotinamide adenine dinucleotide phosphate  (cytosol)

37. 13-methyl-tetra-decanoyl-ACPmalonyl-[acyl-carrier-protein] C-acyltransferase (decarboxylating) (3OAS13M14), EC 2.3.1.41
   13-methyl-tetra-decanoyl-ACP + proton + Malonyl-[acyl-carrier protein] -> 15-methyl-3-oxo-hexa-decanoyl-ACP + acyl carrier protein + Carbon dioxide  (cytosol)
   Genes: ERR1022275.contigs.RAST.CDS.1072 and ERR1022275.contigs.RAST.CDS.1068

38. 15-methyl-3-oxo-hexa-decanoyl-ACPNADP+ oxidoreductase (3OAR15M16), EC 1.1.1.100
   15-methyl-3-oxo-hexa-decanoyl-ACP + proton + Nicotinamide adenine dinucleotide phosphate - reduced <-> 15-methyl-3-hydroxy-hexa-decanoyl-ACP + Nicotinamide adenine dinucleotide phosphate  (cytosol)
   Genes: ERR1022275.contigs.RAST.CDS.3695 or ERR1022275.contigs.RAST.CDS.1069 or ERR1022275.contigs.RAST.CDS.1990

39. 15-methyl-3-hydroxy-hexa-decanoyl-ACP hydro-lyase (3HAD15M16), EC 4.2.1.59
   15-methyl-3-hydroxy-hexa-decanoyl-ACP -> 15-methyl-trans-hexa-dec-2-enoyl-ACP + Water  (cytosol)

40. 15mtpalm2eACP[c][e]:nad[c]P+ oxidoreductase (A-specific) (EAR15M16), EC 1.3.1.10
   15-methyl-trans-hexa-dec-2-enoyl-ACP + proton + Nicotinamide adenine dinucleotide phosphate - reduced -> 15-methyl-hexa-decanoyl-ACP + Nicotinamide adenine dinucleotide phosphate  (cytosol)

41. 4-methyl-3-oxo-hexanoyl-ACPmalonyl-[acyl-carrier-protein] C-acyltransferase (decarboxylating) (3OAS4M3O6), EC 2.3.1.41
   2-methylbutanoyl-ACP,2-methylbutyryl-ACP + proton + Malonyl-[acyl-carrier protein] -> 4-methyl-3-oxo-hexanoyl-ACP + acyl carrier protein + Carbon dioxide  (cytosol)
   Genes: ERR1022275.contigs.RAST.CDS.1072 and ERR1022275.contigs.RAST.CDS.1068

42. 4-methyl-3-oxo-hexanoyl-ACPNADP+ oxidoreductase (3OAR4M6), EC 1.1.1.100
   4-methyl-3-oxo-hexanoyl-ACP + proton + Nicotinamide adenine dinucleotide phosphate - reduced <-> 4-methyl-3-hydroxy-hexanoyl-ACP + Nicotinamide adenine dinucleotide phosphate  (cytosol)
   Genes: ERR1022275.contigs.RAST.CDS.3695 or ERR1022275.contigs.RAST.CDS.1069 or ERR1022275.contigs.RAST.CDS.1990

43. 4-methyl-3-hydroxy-hexanoyl-ACP hydro-lyase (3HAD4M6), EC 4.2.1.59
   4-methyl-3-hydroxy-hexanoyl-ACP -> 4-methyl-trans-hex-2-enoyl-ACP + Water  (cytosol)

44. 4mthex2eACP[c][e]:nad[c]P+ oxidoreductase (A-specific) (EAR4M6), EC 1.3.1.10
   4-methyl-trans-hex-2-enoyl-ACP + proton + Nicotinamide adenine dinucleotide phosphate - reduced -> 4-methyl-hexanoyl-ACP + Nicotinamide adenine dinucleotide phosphate  (cytosol)

45. 4-methyl-hexanoyl-ACPmalonyl-[acyl-carrier-protein] C-acyltransferase (decarboxylating) (3OAS4M6), EC 2.3.1.41
   4-methyl-hexanoyl-ACP + proton + Malonyl-[acyl-carrier protein] -> 6-methyl-3-oxo-octanoyl-ACP + acyl carrier protein + Carbon dioxide  (cytosol)
   Genes: ERR1022275.contigs.RAST.CDS.1068 and ERR1022275.contigs.RAST.CDS.1072

46. 6-methyl-3-oxo-octanoyl-ACPNADP+ oxidoreductase (3OAR6M8), EC 1.1.1.100
   6-methyl-3-oxo-octanoyl-ACP + proton + Nicotinamide adenine dinucleotide phosphate - reduced <-> 6-methyl-3-hydroxy-octanoyl-ACP + Nicotinamide adenine dinucleotide phosphate  (cytosol)
   Genes: ERR1022275.contigs.RAST.CDS.3695 or ERR1022275.contigs.RAST.CDS.1069 or ERR1022275.contigs.RAST.CDS.1990

47. 6-methyl-3-hydroxy-octanoyl-ACP hydro-lyase (3HAD6M8), EC 4.2.1.59
   6-methyl-3-hydroxy-octanoyl-ACP -> 6-methyl-trans-oct-2-enoyl-ACP + Water  (cytosol)

48. 6-methyl-trans-oct-2-enoyl-ACPNAD+ oxidoreductase (A-specific) (EAR6M8x), EC 1.3.1.9
   6-methyl-trans-oct-2-enoyl-ACP + proton + Nicotinamide adenine dinucleotide - reduced -> 6-methyl-octanoyl-ACP + Nicotinamide adenine dinucleotide  (cytosol)

49. 6-methyl-octanoyl-ACPmalonyl-[acyl-carrier-protein] C-acyltransferase (decarboxylating) (3OAS6M8), EC 2.3.1.41
   6-methyl-octanoyl-ACP + proton + Malonyl-[acyl-carrier protein] -> 8-methyl-3-oxo-decanoyl-ACP + acyl carrier protein + Carbon dioxide  (cytosol)
   Genes: ERR1022275.contigs.RAST.CDS.1072 and ERR1022275.contigs.RAST.CDS.1068

50. 8-methyl-3-oxo-decanoyl-ACPNADP+ oxidoreductase (3OAR8M10), EC 1.1.1.100
   8-methyl-3-oxo-decanoyl-ACP + proton + Nicotinamide adenine dinucleotide phosphate - reduced <-> 8-methyl-3-hydroxy-decanoyl-ACP + Nicotinamide adenine dinucleotide phosphate  (cytosol)
   Genes: ERR1022275.contigs.RAST.CDS.1990 or ERR1022275.contigs.RAST.CDS.3695 or ERR1022275.contigs.RAST.CDS.1069

51. 8-methyl-3-hydroxy-decanoyl-ACP hydro-lyase (3HAD8M10), EC 4.2.1.59
   8-methyl-3-hydroxy-decanoyl-ACP -> 8-methyl-trans-dec-2-enoyl-ACP + Water  (cytosol)

52. 8-methyl-trans-dec-2-enoyl-ACPNAD+ oxidoreductase (A-specific) (EAR8M10x), EC 1.3.1.9
   8-methyl-trans-dec-2-enoyl-ACP + proton + Nicotinamide adenine dinucleotide - reduced -> 8-methyl-decanoyl-ACP + Nicotinamide adenine dinucleotide  (cytosol)

53. 8-methyl-decanoyl-ACPmalonyl-[acyl-carrier-protein] C-acyltransferase (decarboxylating) (3OAS8M10), EC 2.3.1.41
   8-methyl-decanoyl-ACP + proton + Malonyl-[acyl-carrier protein] -> 10-methyl-3-oxo-dodecanoyl-ACP + acyl carrier protein + Carbon dioxide  (cytosol)
   Genes: ERR1022275.contigs.RAST.CDS.1068 and ERR1022275.contigs.RAST.CDS.1072

54. 10-methyl-3-oxo-dodecanoyl-ACPNADP+ oxidoreductase (3OAR10M12), EC 1.1.1.100
   10-methyl-3-oxo-dodecanoyl-ACP + proton + Nicotinamide adenine dinucleotide phosphate - reduced <-> 10-methyl-3-hydroxy-dodecanoyl-ACP + Nicotinamide adenine dinucleotide phosphate  (cytosol)
   Genes: ERR1022275.contigs.RAST.CDS.1990 or ERR1022275.contigs.RAST.CDS.1069 or ERR1022275.contigs.RAST.CDS.3695

55. 10-methyl-3-hydroxy-dodecanoyl-ACP hydro-lyase (3HAD10M12), EC 4.2.1.59
   10-methyl-3-hydroxy-dodecanoyl-ACP -> 10-methyl-trans-dodec-2-enoyl-ACP + Water  (cytosol)

56. 10-methyl-trans-dodec-2-enoyl-ACPNAD+ oxidoreductase (A-specific) (EAR10M12x), EC 1.3.1.9
   10-methyl-trans-dodec-2-enoyl-ACP + proton + Nicotinamide adenine dinucleotide - reduced -> 10-methyl-dodecanoyl-ACP + Nicotinamide adenine dinucleotide  (cytosol)

57. 10-methyl-dodecanoyl-ACPmalonyl-[acyl-carrier-protein] C-acyltransferase (decarboxylating) (3OAS10M12), EC 2.3.1.41
   10-methyl-dodecanoyl-ACP + proton + Malonyl-[acyl-carrier protein] -> 12-methyl-3-oxo-tetra-decanoyl-ACP + acyl carrier protein + Carbon dioxide  (cytosol)
   Genes: ERR1022275.contigs.RAST.CDS.1072 and ERR1022275.contigs.RAST.CDS.1068

58. 12-methyl-3-oxo-tetra-decanoyl-ACPNADP+ oxidoreductase (3OAR12M14), EC 1.1.1.100
   12-methyl-3-oxo-tetra-decanoyl-ACP + proton + Nicotinamide adenine dinucleotide phosphate - reduced <-> 12-methyl-3-hydroxy-tetra-decanoyl-ACP + Nicotinamide adenine dinucleotide phosphate  (cytosol)
   Genes: ERR1022275.contigs.RAST.CDS.1990 or ERR1022275.contigs.RAST.CDS.3695 or ERR1022275.contigs.RAST.CDS.1069

59. 12-methyl-3-hydroxy-tetra-decanoyl-ACP hydro-lyase (3HAD12M14), EC 4.2.1.59
   12-methyl-3-hydroxy-tetra-decanoyl-ACP -> 12-methyl-trans-tetra-dec-2-enoyl-ACP + Water  (cytosol)

60. 12-methyl-trans-tetra-dec-2-enoyl-ACPNAD+ oxidoreductase (A-specific) (EAR12M14x), EC 1.3.1.9
   12-methyl-trans-tetra-dec-2-enoyl-ACP + proton + Nicotinamide adenine dinucleotide - reduced -> 12-methyl-tetra-decanoyl-ACP + Nicotinamide adenine dinucleotide  (cytosol)

61. 12-methyl-tetra-decanoyl-ACPmalonyl-[acyl-carrier-protein] C-acyltransferase (decarboxylating) (3OAS12M14), EC 2.3.1.41
   12-methyl-tetra-decanoyl-ACP + proton + Malonyl-[acyl-carrier protein] -> 14-methyl-3-oxo-hexa-decanoyl-ACP + acyl carrier protein + Carbon dioxide  (cytosol)
   Genes: ERR1022275.contigs.RAST.CDS.1072 and ERR1022275.contigs.RAST.CDS.1068

62. 14-methyl-3-oxo-hexa-decanoyl-ACPNADP+ oxidoreductase (3OAR14M16), EC 1.1.1.100
   14-methyl-3-oxo-hexa-decanoyl-ACP + proton + Nicotinamide adenine dinucleotide phosphate - reduced <-> 14-methyl-3-hydroxy-hexa-decanoyl-ACP + Nicotinamide adenine dinucleotide phosphate  (cytosol)
   Genes: ERR1022275.contigs.RAST.CDS.3695 or ERR1022275.contigs.RAST.CDS.1069 or ERR1022275.contigs.RAST.CDS.1990

63. 14-methyl-3-hydroxy-hexa-decanoyl-ACP hydro-lyase (3HAD14M16), EC 4.2.1.59
   14-methyl-3-hydroxy-hexa-decanoyl-ACP -> 14-methyl-trans-hexa-dec-2-enoyl-ACP + Water  (cytosol)

64. 14-methyl-trans-hexa-dec-2-enoyl-ACPNAD+ oxidoreductase (A-specific) (EAR14M16x), EC 1.3.1.9
   14-methyl-trans-hexa-dec-2-enoyl-ACP + proton + Nicotinamide adenine dinucleotide - reduced -> 14-methyl-hexa-decanoyl-ACP + Nicotinamide adenine dinucleotide  (cytosol)

65. 4-methyl-pentanoyl-ACPmalonyl-[acyl-carrier-protein] C-acyltransferase (decarboxylating) (3OAS4M5), EC 2.3.1.41
   4-methyl-pentanoyl-ACP + proton + Malonyl-[acyl-carrier protein] -> 6-methyl-3-oxo-heptanoyl-ACP + acyl carrier protein + Carbon dioxide  (cytosol)
   Genes: ERR1022275.contigs.RAST.CDS.1072 and ERR1022275.contigs.RAST.CDS.1068

66. 6-methyl-3-oxo-heptanoyl-ACPNADP+ oxidoreductase (3OAR6M7), EC 1.1.1.100
   6-methyl-3-oxo-heptanoyl-ACP + proton + Nicotinamide adenine dinucleotide phosphate - reduced <-> 6-methyl-3-hydroxy-heptanoyl-ACP + Nicotinamide adenine dinucleotide phosphate  (cytosol)
   Genes: ERR1022275.contigs.RAST.CDS.1069 or ERR1022275.contigs.RAST.CDS.3695 or ERR1022275.contigs.RAST.CDS.1990

67. 3-oxoacyl-[acyl-carrier-protein] synthase (n-C6:0) (3OAS60), EC 2.3.1.41
   Butyryl-ACP (n-C4:0ACP) + proton + Malonyl-[acyl-carrier protein] -> 3-Oxohexanoyl-[acyl-carrier protein] + acyl carrier protein + Carbon dioxide  (cytosol)
   Genes: ERR1022275.contigs.RAST.CDS.1072 and ERR1022275.contigs.RAST.CDS.1068

68. 3-oxoacyl-[acyl-carrier-protein] reductase (n-C6:0) (3OAR60), EC 1.1.1.100
   3-Oxohexanoyl-[acyl-carrier protein] + proton + Nicotinamide adenine dinucleotide phosphate - reduced <-> (R)-3-Hydroxyhexanoyl-[acyl-carrier protein] + Nicotinamide adenine dinucleotide phosphate  (cytosol)
   Genes: ERR1022275.contigs.RAST.CDS.1069 or ERR1022275.contigs.RAST.CDS.3695 or ERR1022275.contigs.RAST.CDS.1990

69. 6-methyl-heptanoyl-ACPmalonyl-[acyl-carrier-protein] C-acyltransferase (decarboxylating) (3OAS6M7), EC 2.3.1.41
   6-methyl-heptanoyl-ACP + proton + Malonyl-[acyl-carrier protein] -> 8-methyl-3-oxo-nonanoyl-ACP + acyl carrier protein + Carbon dioxide  (cytosol)
   Genes: ERR1022275.contigs.RAST.CDS.1068 and ERR1022275.contigs.RAST.CDS.1072

70. 8-methyl-3-oxo-nonanoyl-ACPNADP+ oxidoreductase (3OAR8M9), EC 1.1.1.100
   8-methyl-3-oxo-nonanoyl-ACP + proton + Nicotinamide adenine dinucleotide phosphate - reduced <-> 8-methyl-3-hydroxy-nonanoyl-ACP + Nicotinamide adenine dinucleotide phosphate  (cytosol)
   Genes: ERR1022275.contigs.RAST.CDS.1990 or ERR1022275.contigs.RAST.CDS.3695 or ERR1022275.contigs.RAST.CDS.1069

71. 3-oxoacyl-[acyl-carrier-protein] synthase (n-C8:0) (3OAS80), EC 2.3.1.41
   proton + Hexanoyl-ACP (n-C6:0ACP) + Malonyl-[acyl-carrier protein] -> 3-Oxooctanoyl-[acyl-carrier protein] + acyl carrier protein + Carbon dioxide  (cytosol)
   Genes: ERR1022275.contigs.RAST.CDS.1072 and ERR1022275.contigs.RAST.CDS.1068

72. 3-oxoacyl-[acyl-carrier-protein] reductase (n-C8:0) (3OAR80), EC 1.1.1.100
   3-Oxooctanoyl-[acyl-carrier protein] + proton + Nicotinamide adenine dinucleotide phosphate - reduced <-> (R)-3-Hydroxyoctanoyl-[acyl-carrier protein] + Nicotinamide adenine dinucleotide phosphate  (cytosol)
   Genes: ERR1022275.contigs.RAST.CDS.1069 or ERR1022275.contigs.RAST.CDS.3695 or ERR1022275.contigs.RAST.CDS.1990

73. 8-methyl-nonanoyl-ACPmalonyl-[acyl-carrier-protein] C-acyltransferase (decarboxylating) (3OAS8M9), EC 2.3.1.41
   8-methyl-nonanoyl-ACP + proton + Malonyl-[acyl-carrier protein] -> 10-methyl-3-oxo-undecanoyl-ACP + acyl carrier protein + Carbon dioxide  (cytosol)
   Genes: ERR1022275.contigs.RAST.CDS.1068 and ERR1022275.contigs.RAST.CDS.1072

74. 10-methyl-3-oxo-undecanoyl-ACPNADP+ oxidoreductase (3OAR10M11), EC 1.1.1.100
   10-methyl-3-oxo-undecanoyl-ACP + proton + Nicotinamide adenine dinucleotide phosphate - reduced <-> 10-methyl-3-hydroxy-undecanoyl-ACP + Nicotinamide adenine dinucleotide phosphate  (cytosol)
   Genes: ERR1022275.contigs.RAST.CDS.1990 or ERR1022275.contigs.RAST.CDS.3695 or ERR1022275.contigs.RAST.CDS.1069

75. Fatty-Acid- Coenzyme A Ligase (Tetradecanoate) (FACOAL140i), EC 6.2.1.3
   ATP + Coenzyme A + tetradecanoate (n-C14:0) -> AMP + Diphosphate + Tetradecanoyl-CoA (n-C14:0CoA)  (cytosol)
   Genes: ERR1022275.contigs.RAST.CDS.1504 or ERR1022275.contigs.RAST.CDS.2161 or ERR1022275.contigs.RAST.CDS.1150

76. C160 Fatty Acid Activation (FACOAL160i), EC 6.2.1.3
   ATP + Coenzyme A + Hexadecanoate (n-C16:0) -> AMP + Palmitoyl-CoA (n-C16:0CoA) + Diphosphate  (cytosol)
   Genes: ERR1022275.contigs.RAST.CDS.1504 or ERR1022275.contigs.RAST.CDS.2161 or ERR1022275.contigs.RAST.CDS.1150

77. Fatty-Acid- Coenzyme A Ligase (Hexadecenoate) (FACOAL161)
   ATP + Coenzyme A + Hexadecenoate (n-C16:1) <-> AMP + Hexadecenoyl-CoA (n-C16:1CoA) + Diphosphate  (cytosol)
   Genes: ERR1022275.contigs.RAST.CDS.1504 or ERR1022275.contigs.RAST.CDS.2161 or ERR1022275.contigs.RAST.CDS.1150

78. C180 Fatty Acid Activation (FACOAL180i), EC 6.2.1.3
   ATP + Coenzyme A + octadecanoate (n-C18:0) -> AMP + Diphosphate + Stearoyl-CoA (n-C18:0CoA)  (cytosol)
   Genes: ERR1022275.contigs.RAST.CDS.1504 or ERR1022275.contigs.RAST.CDS.1150 or ERR1022275.contigs.RAST.CDS.2161

79. C181 Fatty Acid Activation (FACOAL181i), EC 6.2.1.3
   ATP + Coenzyme A + octadecenoate (n-C18:1) -> AMP + Octadecenoyl-CoA (n-C18:1CoA) + Diphosphate  (cytosol)
   Genes: ERR1022275.contigs.RAST.CDS.1150 or ERR1022275.contigs.RAST.CDS.2161 or ERR1022275.contigs.RAST.CDS.1504

80. fatty-acid--CoA ligase (ANTEISO15) (FACOALAI15), EC 6.2.1.3
   ATP + Coenzyme A + Fatty acid (Anteiso-C15:0) <-> fa4coa,Anteiso-C15:0 CoA Anteisopentadecanoyl-CoA + AMP + Diphosphate  (cytosol)
   Genes: ERR1022275.contigs.RAST.CDS.1150 or ERR1022275.contigs.RAST.CDS.2161 or ERR1022275.contigs.RAST.CDS.1504

81. fatty-acid--CoA ligase (ANTEISO17) (FACOALAI17), EC 6.2.1.3
   ATP + Coenzyme A + Fatty acid (Anteiso-C17:0) <-> fa12coa,Anteiso-C17:0 CoA Anteisoheptadecanoyl-CoA + AMP + Diphosphate  (cytosol)
   Genes: ERR1022275.contigs.RAST.CDS.2161 or ERR1022275.contigs.RAST.CDS.1150 or ERR1022275.contigs.RAST.CDS.1504

82. fatty-acid--CoA ligase (ISO14) (FACOALI14), EC 6.2.1.3
   ATP + Coenzyme A + Fatty acid (Iso-C14:0) <-> AMP + fa1coa,Iso-C14:0 CoA Isotetradecanoyl-CoA + Diphosphate  (cytosol)
   Genes: ERR1022275.contigs.RAST.CDS.1504 or ERR1022275.contigs.RAST.CDS.2161 or ERR1022275.contigs.RAST.CDS.1150

83. fatty-acid--CoA ligase (ISO15) (FACOALI15), EC 6.2.1.3
   ATP + Coenzyme A + Fatty acid (Iso-C15:0) <-> AMP + fa3coa,Iso-C15:0 CoA Isopentadecanoyl-CoA + Diphosphate  (cytosol)
   Genes: ERR1022275.contigs.RAST.CDS.1150 or ERR1022275.contigs.RAST.CDS.2161 or ERR1022275.contigs.RAST.CDS.1504

84. fatty-acid--CoA ligase (ISO16) (FACOALI16), EC 6.2.1.3
   ATP + Coenzyme A + Fatty acid (iso-C16:0) <-> AMP + fa6coa,Iso-C16:0 CoA Isohexadecanoyl-CoA + Diphosphate  (cytosol)
   Genes: ERR1022275.contigs.RAST.CDS.1150 or ERR1022275.contigs.RAST.CDS.2161 or ERR1022275.contigs.RAST.CDS.1504

85. fatty-acid--CoA ligase (ISO17) (FACOALI17), EC 6.2.1.3
   ATP + Coenzyme A + Fatty acid (Iso-C17:0) <-> AMP + fa11coa, Iso-C17:0 CoA Isoheptadecanoyl-CoA + Diphosphate  (cytosol)
   Genes: ERR1022275.contigs.RAST.CDS.1504 or ERR1022275.contigs.RAST.CDS.1150 or ERR1022275.contigs.RAST.CDS.2161

86. beta-ketoacyl-ACP synthase (KAS14), EC 2.3.1.41
   Acetyl-ACP + proton + Malonyl-[acyl-carrier protein] -> acyl carrier protein + Acetoacetyl-ACP + Carbon dioxide  (cytosol)
   Genes: ERR1022275.contigs.RAST.CDS.1072 and ERR1022275.contigs.RAST.CDS.1068

87. 3-oxoacyl-[acyl-carrier-protein] reductase (n-C4:0) (3OAR40), EC 1.1.1.100
   Acetoacetyl-ACP + proton + Nicotinamide adenine dinucleotide phosphate - reduced <-> (3R)-3-Hydroxyacyl-[acyl-carrier protein] + Nicotinamide adenine dinucleotide phosphate  (cytosol)
   Genes: ERR1022275.contigs.RAST.CDS.3695 or ERR1022275.contigs.RAST.CDS.1069 or ERR1022275.contigs.RAST.CDS.1990

Genes: ERR1022275.contigs.RAST.CDS.3695, ERR1022275.contigs.RAST.CDS.1069, ERR1022275.contigs.RAST.CDS.1990, ERR1022275.contigs.RAST.CDS.1072, ERR1022275.contigs.RAST.CDS.1068, ERR1022275.contigs.RAST.CDS.1504, ERR1022275.contigs.RAST.CDS.2161, ERR1022275.contigs.RAST.CDS.1150